Riboflavin metabolism in Escherichia coli (strain ATCC 55124 / KO11)
Subsystem of Path2Models BMID000000142487, a genome-scale metabolic model of Escherichia coli (strain ATCC 55124 / KO11). It holds 13 reactions and 20 genes.
The model assigns no subsystems; reactions are grouped by the KEGG pathway of their KEGG reaction, so a group may be only a fragment of its pathway. Arrows are two-way because the pipeline did not curate directions.

- H(+) + ATP + flavin mononucleotide ⇌ diphosphate(3-) + FAD in the intracellular. ATP:FMN adenylyltransferase (EC 2.7.7.2), encoded by KO11_00125 or MetaCyc_GI1Q_3963_MONOMER. KEGG R00161.
- 3 H2O + GTP ⇌ 2 H(+) + diphosphate(3-) + formate + 2,5-diamino-4-hydroxy-6-(5-phosphonatoribosylamino)pyrimidine(3-) in the intracellular. GTP 7,8-8,9-dihydrolase (diphosphate-forming) (EC 3.5.4.25), encoded by KO11_16435 or MetaCyc_GI1Q_2620_MONOMER. KEGG R00425.
- H(+) + H2O + 2,5-diamino-4-hydroxy-6-(5-phosphonatoribosylamino)pyrimidine(3-) ⇌ NH4(+) + 5-amino-6-(5-phospho-D-ribosylamino)uracil in the intracellular. 2,5-Diamino-6-hydroxy-4-(5-phosphoribosylamino)-pyrimidine 2-aminohydrolase (EC 3.5.4.26), encoded by KO11_21530 or MetaCyc_GI1Q_3501_MONOMER. KEGG R03459.
- H(+) + 5-amino-6-(5-phospho-D-ribosylamino)uracil + NADPH ⇌ 5-amino-6-(5-phospho-D-ribitylamino)uracil + NADP(+) in the intracellular. 5-amino-6-(5-phosphoribitylamino)uracil:NADP+ 1'-oxidoreductase (EC 1.1.1.193), encoded by KO11_21530 or MetaCyc_GI1Q_3501_MONOMER. KEGG R03458.
- 5-amino-6-(D-ribitylamino)uracil + phosphate ⇌ 5-amino-6-(5-phospho-D-ribitylamino)uracil + H2O in the intracellular. R07280 (EC 3.1.3.-), no gene assigned. KEGG R07280.
- 2 H(+) + flavin mononucleotide + NADPH ⇌ FMNH2 + NADP(+) in the intracellular. FMNH2:NADP+ oxidoreductase (EC 1.5.1.-, 1.5.1.29, 1.5.1.38, 1.5.1.39), encoded by KO11_18040 or KO11_04230 or MetaCyc_GI1Q_2943_MONOMER or MetaCyc_GI1Q_4746_MONOMER. KEGG R05706.
- 2 H(+) + NADH(2-) + flavin mononucleotide ⇌ FMNH2 + NAD(+) in the intracellular. FMNH2:NAD+ oxidoreductase (EC 1.5.1.-, 1.5.1.29, 1.5.1.39, 1.5.1.41, 1.5.1.42), encoded by KO11_04230 or KO11_18040 or MetaCyc_GI1Q_650_MONOMER or MetaCyc_GI1Q_2168_MONOMER. KEGG R05705.
- H(+) + 1-deoxy-L-glycero-tetrulose 4-phosphate + formate ⇌ D-ribulose 5-phosphate(2-) in the intracellular. D-ribulose 5-phosphate formate-lyase (L-3,4-dihydroxybutan-2-one 4-phosphate-forming) (EC 4.1.99.12), encoded by KO11_07500 or MetaCyc_GI1Q_690_MONOMER. KEGG R07281.
- H2O + flavin mononucleotide ⇌ riboflavin + phosphate in the intracellular. riboflavin-5-phosphate phosphohydrolase (acid optimum) (EC 3.1.3.-, 3.1.3.2), encoded by KO11_02090 or KO11_17825. KEGG R00548.
- H(+) + flavin mononucleotide + ADP ⇌ riboflavin + ATP in the intracellular. ATP:riboflavin 5'-phosphotransferase (EC 2.7.1.26), encoded by KO11_00125 or MetaCyc_GI1Q_3963_MONOMER. KEGG R00549.
- H(+) + riboflavin + 5-amino-6-(D-ribitylamino)uracil ⇌ H(+) + 2 6,7-dimethyl-8-(1-D-ribityl)lumazine in the intracellular. 6,7-Dimethyl-8-(1-D-ribityl)lumazine:6,7-dimethyl-8-(1-D-ribityl)lumazine 2,3-butanediyltransferase (EC 2.5.1.9), encoded by KO11_14425 or MetaCyc_GI1Q_2155_MONOMER. KEGG R00066.
- H(+) + 6,7-dimethyl-8-(1-D-ribityl)lumazine + 2 H2O + phosphate ⇌ H(+) + 1-deoxy-L-glycero-tetrulose 4-phosphate + 5-amino-6-(D-ribitylamino)uracil in the intracellular. 5-amino-6-(D-ribitylamino)uracil butanedionetransferase (EC 2.5.1.78, 2.5.1.9), encoded by KO11_21525 or MetaCyc_GI1Q_3500_MONOMER. KEGG R04457.
- H(+) + CDP + flavin mononucleotide ⇌ riboflavin + CTP(3-) in the intracellular. CTP:riboflavin 5'-phosphotransferase (EC 2.7.1.161), encoded by KO11_00125. KEGG R08574.